Gut microbiome atlas model msp_0999: Galactose metabolism
Organism: Collinsella stercoris (metagenomic species pangenome msp_0999)
16 reactions.
The model file names no subsystems; reactions are grouped by the subsystem or pathway that their identifiers have in BiGG, VMH, KEGG or MetaCyc, so a group may be only a fragment of its pathway.

reaction | equation | compartment | EC | gene rule | PMID
UDPglucose 4-epimerase | UDP-glucose <=> UDP-galactose | cytosol | 5.1.3.2 | - | -
UDP-D-galactopyranose furanomutase | UDP-galactose <=> UDP-D-galacto-1,4-furanose | cytosol | 5.4.99.9 | - | -
UDPglucose:alpha-D-galactose-1-phosphate uridylyltransferase | UDP-glucose + D-Galactose 1-phosphate <=> UDP-galactose + Glucose-1-phosphate | cytosol | 2.7.7.12 | - | -
alpha-D-Glucoside glucohydrolase | H2O + Sucrose => D-Glucose + D-Fructose | cytosol | 3.2.1.20, 3.2.1.26, 3.2.1.48 | - | -
ATP:D-galactose 1-phosphotransferase | ATP + Galactose => ADP + D-Galactose 1-phosphate | cytosol | 2.7.1.6 | - | -
Raffinose fructohydrolase | H2O + Melitose => D-Fructose + Melibiose | cytosol | 3.2.1.26 | - | -
ATP:D-tagatose-6-phosphate 1-phosphotransferase | ATP + D-Tagatose 6-phosphate => ADP + D-Tagatose 1,6-biphosphate | cytosol | 2.7.1.11, 2.7.1.144, 2.7.1.145, 2.7.1.56 | - | -
D-Tagatose 1,6-bisphosphate triosephosphate lyase | D-Tagatose 1,6-biphosphate <=> Glycerone-phosphate + Glyceraldehyde3-phosphate | cytosol | 4.1.2.40 | - | -
ITP:D-Tagatose 6-phosphate 1-phosphotransferase | ITP + D-Tagatose 6-phosphate <=> IDP + D-Tagatose 1,6-biphosphate | cytosol | 2.7.1.11 | - | -
CTP:D-Tagatose 6-phosphate 1-phosphotransferase | CTP + D-Tagatose 6-phosphate => CDP + D-Tagatose 1,6-biphosphate | cytosol | 2.7.1.11 | - | -
UTP:D-Tagatose 6-phosphate 1-phosphotransferase | UTP + D-Tagatose 6-phosphate => UDP + D-Tagatose 1,6-biphosphate | cytosol | 2.7.1.11 | - | -
Stachyose fructohydrolase | H2O + Stachyose => D-Fructose + Manninotriose | cytosol | 3.2.1.26 | - | -
Protein-N(pai)-phosphohistidine:sugar N(pai)-phosphotransferase | H+ + LACT + Protein N-pros-phosphohistidine => Lactose-6-phosphate + Protein histidine | cytosol | 2.7.1.69 | - | -
Lactose 6-phosphate 6-phosphogalactohydrolase | H2O + Lactose-6-phosphate => beta-D-Glucose + 6-Phospho-D-galactose | cytosol | 3.2.1.85 | - | -
Protein-N(pai)-phosphohistidine:N-Acetyl-D-galactosamine | H+ + N-Acetyl-D-chondrosamine + Protein N-pros-phosphohistidine => N-Acetyl-D-galactosamine 6-phosphate + Protein histidine | cytosol | 2.7.1.69 | - | -
Protein-N(pai)-phosphohistidine:D-Galactosamine | H+ + D-Chondrosamine + Protein N-pros-phosphohistidine => D-Galactosamine 6-phosphate + Protein histidine | cytosol | 2.7.1.69 | - | -